AGORA2 Escherichia coli HM46: Steroid metabolism
Organism: Escherichia coli HM46
3 reactions and 6 genes.

reaction | equation | compartment | EC | gene rule | PMID
3alpha,7alpha,24-trihydroxy-5beta-cholestanoyl-CoA oxidoreductase (NAD) | 25(S)-trihydroxycoprostanoyl-CoA + NAD+ <-> 3a,7a-Dihydroxy-5b-24-oxocholestanoyl-CoA + H+ + NADH | cytosol | - | HM46_RS17165 or HM46_RS20840 or HM46_RS22140 | -
11-Deoxycorticosterone ketol-isomerase | 11-deoxycorticosterone <-> 20-Hydroxy-3-oxopregn-4-en-21-al | cytosol | - | WP_000724153.1 or HM46_RS03340 | -
20Alpha-Hydroxycholesterol, Hydrogen-Donor:Oxygen Oxidoreductase (17-Alpha-Hydroxylating) | 20-hydroxycholesterol + H+ + NADPH + O2 -> 17Alpha,20Alpha-Dihydroxycholesterol + H2O + NADP+ | cytosol | 1.14.99.9 | WP_000209296.1 | -

Genes: HM46_RS17165, HM46_RS20840, HM46_RS22140, WP_000724153.1, HM46_RS03340, WP_000209296.1